pairedModel_3B05_Kbase.sbml_C1R06_Kbase (ashi198/FBA_analysis): Exchange and demand reactions
Organism: an organism or community that the file does not name
6 reactions.

Boundary reactions, cytosol_0, enters the system: DNA replication; RNA transcription; Protein biosynthesis; DNA replication; RNA transcription; Protein biosynthesis.